AGORA2 Lactobacillus iners LactinV 09V1 c: Reactions with no subsystem
Organism: Lactobacillus iners LactinV 09V1 c
1 reaction.

reaction | equation | compartment | EC | gene rule | PMID
bio1 | 0.0030965 10-Formyltetrahydrofolate + 0.0030965 2-Demethylmenaquinone 8 + 0.0030965 5-Methyltetrahydrofolate + 0.0030965 acyl carrier protein + 0.025011 Peptidoglycan polymer (n subunits) + 0.0030965 Adenosylcobalamin + 0.42793 L-alanine + 0.0030965 S-Adenosyl-L-methionine + 0.2467 L-arginine + 0.20083 L-asparagine + 0.20083 L-aspartate + 40.1102 ATP + 0.0030965 calcium(2+) + 0.0030965 Chloride + 0.010648 cardiolipin (tetraoctadecanoyl, n-C18:0) + 0.010648 cardiolipin (14-methyl-hexadecanoyl, anteiso-C17) + 0.010648 cardiolipin (15-methyl-hexadecanoyl, iso-C17) + 0.0030965 Coenzyme A + 0.0030965 Co2+ + 0.084104 CTP + 0.0030965 Cu2+ + 0.076147 L-cysteine + 0.021568 dATP + 0.010479 dCTP + 0.010479 dGTP + DNA replication + 0.021568 dTTP + 0.0030965 Flavin adenine dinucleotide oxidized + 0.0030965 Fe2+ + 0.0030965 Fe3+ + 0.21909 L-glutamine + 0.21909 L-glutamate + 0.50987 Glycine + 0.001806 glycerol teichoic acid (n=45), linked, unsubstituted + 0.001806 glycerol teichoic acid (n=45), linked, D-ala substituted + 0.001806 glycerol teichoic acid (n=45), linked, glucose substituted + 0.0030965 Reduced glutathione + 0.13541 GTP + 35.5403 Water + 0.079264 L-histidine + 0.2418 L-isoleucine + 0.0030965 potassium + 0.37539 L-leucine + 0.28544 L-lysine + 0.1278 L-methionine + 0.0030965 magnesium + 0.0030965 Mn2+ + 0.0030965 Menaquinone 8 + 0.0030965 Nicotinamide adenine dinucleotide + 0.0030965 Nicotinamide adenine dinucleotide phosphate + 0.010648 phosphatidylethanolamine (dioctadecanoyl, n-C18:0) + 0.010648 Phosphatidylethanolamine (14-methyl-hexadecanoyl, anteiso-C17) + 0.010648 Phosphatidylethanolamine (15-methyl-hexadecanoyl, iso-C17) + 0.010648 Phosphatidylglycerol (dioctadecanoyl, n-C18:0) + 0.010648 Phosphatidylglycerol (14-methyl-hexadecanoyl, anteiso-C17) + 0.010648 Phosphatidylglycerol (15-methyl-hexadecanoyl, iso-C17) + 0.15452 L-phenylalanine + 0.0030965 Protoheme + 0.18435 L-proline + Protein biosynthesis + 0.0030965 Putrescine + 0.0030965 Pyridoxal 5-phosphate + 0.0030965 Ubiquinone-8 + 0.0030965 Riboflavin + RNA transcription + 0.17946 L-serine + 0.0030965 Siroheme + 0.0030965 sulfate + 0.0030965 Spermidine + 0.001885 minor teichoic acid (acetylgalactosamine glucose phosphate, n=30) + 0.0030965 5,6,7,8-Tetrahydrofolate + 0.0030965 Thiamine diphosphate + 0.21107 L-threonine + 0.047202 L-tryptophan + 0.12068 L-tyrosine + 0.025011 Undecaprenyl diphosphate + 0.090832 UTP + 0.35223 L-valine + 0.0030965 Zinc => 0.025011 Peptidoglycan polymer (n-1 subunits) + 40 ADP + 0.0030965 apoprotein + Produced biomass + 0.0030965 Cobinamide + 0.0030965 5,6-Dimethylbenzimidazole + 40 proton + 39.9969 hydrogenphosphate + 0.48461 Diphosphate | cytoplasm | - | - | -